KBase model GCF_000007865.1: Propanoate metabolism
Organism: Mycobacterium avium subsp. paratuberculosis K-10
10 reactions and 8 genes.
The model file names no subsystems; reactions are grouped by the subsystem or pathway that their identifiers have in BiGG, VMH, KEGG or MetaCyc, so a group may be only a fragment of its pathway.

1. 2-Methyl-3-oxopropanoate:NAD+ oxidoreductase (CoA-propanoylating) (rxn00671_c0), EC 1.2.1.27
   NAD + CoA + 3-Oxo-2-methylpropanoate <=> NADH + CO2 + Propionyl-CoA  (cytosol)
   Genes: MAP_RS21625
   KEGG R00922

2. propanoyl-CoA:oxaloacetate C-propanoyltransferase (thioester-hydrolysing, 1-carboxyethyl-forming) (rxn00679_c0), EC 2.3.3.5, 4.1.3.31
   H2O + Oxaloacetate + Propionyl-CoA => CoA + H+ + 2-Methylcitrate  (cytosol)
   Genes: MAP_RS01490
   KEGG R00931

3. 2-Hydroxybutane-1,2,3-tricarboxylate hydro-lyase (rxn03060_c0), EC 4.2.1.79
   2-Methylcitrate <=> H2O + cis-2-Methylaconitate  (cytosol)
   Genes: MAP_RS01500
   KEGG R04424

4. (2S,3R)-3-Hydroxybutane-1,2,3-tricarboxylate hydro-lyase (rxn03061_c0), EC 4.2.1.99
   Methylisocitrate <=> H2O + cis-2-Methylaconitate  (cytosol)
   Genes: MAP_RS06110
   KEGG R04425

5. propanoyl-CoA:phosphate propanoyltransferase (rxn00670_c0), EC 2.3.1.-, 2.3.1.222, 2.3.1.8
   Phosphate + Propionyl-CoA <=> CoA + Propionyl phosphate  (cytosol)
   Genes: MAP_RS19930
   KEGG R00921

6. ATP:propanoate phosphotransferase (rxn00985_c0), EC 2.7.2.1, 2.7.2.15
   ATP + Propionate <=> ADP + Propionyl phosphate  (cytosol)
   Genes: MAP_RS19935
   KEGG R01353

7. Propanoate:CoA ligase (ADP-forming) (rxn00669_c0), EC 6.2.1.13
   ATP + CoA + Propionate <=> ADP + Phosphate + Propionyl-CoA  (cytosol)
   Genes: MAP_RS02075
   KEGG R00920

8. (2S,3R)-3-hydroxybutane-1,2,3-tricarboxylate pyruvate-lyase (succinate-forming) (rxn00289_c0), EC 4.1.3.30
   Methylisocitrate <=> Pyruvate + Succinate  (cytosol)
   Genes: MAP_RS01495
   KEGG R00409

9. ATP:propanoate adenylyltransferase (rxn00986_c0), EC 6.2.1.1, 6.2.1.17
   PPi + Propionyladenylate => ATP + Propionate  (cytosol)
   Genes: MAP_RS02075
   KEGG R01354

10. Propionyladenylate:CoA propionyltransferase (rxn00675_c0), EC 6.2.1.1, 6.2.1.17
   CoA + Propionyladenylate => AMP + H+ + Propionyl-CoA  (cytosol)
   Genes: MAP_RS02075
   KEGG R00926